# Sulfur cycle - Methylorubrum zatmanii
KEGG pathway mza01320
Organism: Methylorubrum zatmanii (Prokaryotes > Bacteria > Alphaproteobacteria > Methylorubrum)
Projected from a reference pathway through KEGG orthologs, so not all of it need apply to this organism.
Class: Pathway map

Assimilatory sulfate reduction, sulfate => H2S (module M00176, complete in this genome)
1. Sulfate => Adenylyl sulfate. ATP + Sulfate <=> Diphosphate + Adenylyl sulfate (R00529, EC 2.7.7.4). Catalysed by sulfate adenylyltransferase subunit 1: B2G69_18770; sulfate adenylyltransferase subunit 2: B2G69_18775.
2. Adenylyl sulfate => 3'-Phosphoadenylyl sulfate. ATP + Adenylyl sulfate <=> ADP + 3'-Phosphoadenylyl sulfate (R00509, EC 2.7.1.25). Catalysed by adenylylsulfate kinase: B2G69_21625.
3. 3'-Phosphoadenylyl sulfate => Sulfite. Thioredoxin + 3'-Phosphoadenylyl sulfate <=> Thioredoxin disulfide + Sulfite + Adenosine 3',5'-bisphosphate (R02021, EC 1.8.4.8). Catalysed by phosphoadenosine phosphosulfate reductase: B2G69_18780.
4. Sulfite => Hydrogen sulfide. Hydrogen sulfide + 3 NADP+ + 3 H2O <=> Sulfite + 3 NADPH + 3 H+ (R00858, EC 1.8.1.2). Catalysed by sulfite reductase (NADPH) flavoprotein alpha-component: B2G69_04435, B2G69_18790; sulfite reductase (NADPH) hemoprotein beta-component: B2G69_18795.

Further reactions
- Thiosulfate => Sulfate. Thiosulfate + 5 H2O + 8 Ferricytochrome c <=> 2 Sulfate + 8 Ferrocytochrome c + 10 H+ (R10151). Catalysed by sulfane dehydrogenase subunit SoxC: B2G69_24250; sulfur-oxidizing protein SoxY: B2G69_16540; S-disulfanyl-L-cysteine oxidoreductase SoxD: B2G69_24255.
- Hydrogen sulfide => L-Cysteine. O-Acetyl-L-serine + Hydrogen sulfide <=> L-Cysteine + Acetate (R00897, EC 2.5.1.47). Catalysed by cysteine synthase: B2G69_11850, B2G69_14580.

Modules complete in this genome
- Cysteine biosynthesis, serine => cysteine (M00021)
- Assimilatory sulfate reduction, sulfate => H2S (M00176)
